One subsystem of halo_metacycmodel_50 (Halo-GEM), a genome-scale metabolic model of an organism that the file does not name: 4 reactions and 7 genes.

1. valine transaminase;L-valine:2-oxoglutarate aminotransferase;branched chain amino acid transaminase, EC 2.6.1.42
   2-oxoglutarate + L-valine <=> 3-methyl-2-oxobutanoate + L-glutamate  (system)
   Genes: g2635

2. pyruvate:pyruvate acetaldehydetransferase (decarboxylating);alpha-acetolactate synthase;(S)-2-acetolactate synthase, EC 2.2.1.6
   H+ + 2 pyruvate => (S)-2-acetolactate + CO2  (system)
   Genes: g1283 or g1284 or g1379

3. (R)-2,3-dihydroxy-3-methylbutanoate isomeroreductase;(2R)-2,3-dihydroxy-3-methylbutanoate:NADP+ oxidoreductase (isomerizing), EC 1.1.1.86
   (S)-2-acetolactate + NADPH + H+ => (2R)-2,3-dihydroxy-3-methylbutanoate + NADP+  (system)
   Genes: g1281

4. 2,3-dihydroxy-isovalerate dehydratase;(R)-2,3-dihydroxy-3-methylbutanoate dehydratase, EC 4.2.1.9
   (2R)-2,3-dihydroxy-3-methylbutanoate => 3-methyl-2-oxobutanoate + H2O  (system)
   Genes: g0624 or g0750

Genes: g0624, g0750, g2635, g1283, g1284, g1379, g1281

Subsystem: L-valine biosynthesis